Thiamine metabolism in Limosilactobacillus ingluviei
Subsystem of Limosilactobacillus_ingluviei_MAG_02_testmultiplegenomes (TheMEMOLab/SalmonMicrobialGenomeAtlas_SMGA), a genome-scale metabolic model of Limosilactobacillus ingluviei. It holds 3 reactions and 3 genes.
The model file names no subsystems; reactions are grouped by the subsystem or pathway that their identifiers have in BiGG, VMH, KEGG or MetaCyc, so a group may be only a fragment of its pathway.

1. ATP thiamine diphosphotransferase (R_rxn00440), EC 2.7.6.2
   ATP + Thiamin → H+ + Thiamine diphosphate + AMP  (cytosol)
   Genes: Limosilactobacillus_ingluviei_MAG_02__testmultiplegenomes.RAST.CDS.259

2. Thiamin hydrolase (R_rxn01537), EC 3.5.99.2
   H2O + Thiamin → H+ + 4-Amino-5-hydroxymethyl-2-methylpyrimidine + 4-Methyl-5-(2-hydroxyethyl)-thiazole  (cytosol)
   Genes: Limosilactobacillus_ingluviei_MAG_02__testmultiplegenomes.RAST.CDS.381

3. 1 Deoxy D xylulose 5 phosphate pyruvate lyase carboxylating (R_rxn03909), EC 2.2.1.7
   H+ + Pyruvate + Glyceraldehyde 3-phosphate → CO2 + 1-deoxy-D-xylulose 5-phosphate  (cytosol)
   Genes: Limosilactobacillus_ingluviei_MAG_02__testmultiplegenomes.RAST.CDS.31